Cysteine and methionine metabolism in Ligilactobacillus animalis KCTC 3501 = DSM 20602
Subsystem of Lactobacillus animalis KCTC 3501 = DSM 20602 (Tjmoutinho/Lactobacillus), a genome-scale metabolic model of Ligilactobacillus animalis KCTC 3501 = DSM 20602. It holds 8 reactions and 8 genes.
The model file names no subsystems; reactions are grouped by the subsystem or pathway that their identifiers have in BiGG, VMH, KEGG or MetaCyc, so a group may be only a fragment of its pathway.

- H2O + 5-Methylthioadenosine <=> Adenine + 5-Methylthio-D-ribose in the cytosol. Methylthioadenosine methylthioribohydrolase (EC 3.2.2.16, 3.2.2.9), encoded by 930942_._11_._peg_._1378 and 930942_._11_._peg_._1378.
- H2O + S-Adenosyl-homocysteine <=> Adenine + S-Ribosylhomocysteine in the cytosol. S-Adenosyl-L-homocysteine homocysteinylribohydrolase (EC 3.2.2.9), encoded by 930942_._11_._peg_._1378 and 930942_._11_._peg_._1378.
- NAD + 3-Mercaptolactate <=> NADH + H+ + Mercaptopyruvate in the cytosol. 3-Mercaptolactate:NAD+ oxidoreductase (EC 1.1.1.27), encoded by 930942_._11_._peg_._1693 or 930942_._11_._peg_._950.
- Succinyl-CoA + L-Homoserine => CoA + O-Succinyl-L-homoserine in the cytosol. Succinyl-CoA:L-homoserine O-succinyltransferase (EC 2.3.1.46), encoded by 930942_._11_._peg_._609.
- S-Adenosyl-L-methionine + Homocysteine => S-Adenosyl-homocysteine + L-Methionine + H+ in the cytosol. S-Adenosyl-L-methionine:L-homocysteine S-methyltransferase (EC 2.1.1.10), encoded by 930942_._11_._peg_._1506.
- H2O + ATP + L-Methionine => Phosphate + PPi + S-Adenosyl-L-methionine + H+ in the cytosol. ATP:L-methionine S-adenosyltransferase (EC 2.5.1.6), encoded by 930942_._11_._peg_._1741.
- H2S + O-Acetyl-L-serine => Acetate + L-Cysteine in the cytosol. O3-acetyl-L-serine:hydrogen-sulfide 2-amino-2-carboxyethyltransferase (EC 2.5.1.47, 2.5.1.65), encoded by 930942_._11_._peg_._610.
- H2O + L-Cysteine => NH3 + Pyruvate + H+ + H2S in the cytosol. L-Cysteine hydrogen-sulfide-lyase (deaminating; pyruvate-forming) (EC 4.1.99.1, 4.4.1.1, 4.4.1.28), encoded by 930942_._11_._peg_._1516.

Genes: 930942_._11_._peg_._1378, 930942_._11_._peg_._1506, 930942_._11_._peg_._610, 930942_._11_._peg_._1516, 930942_._11_._peg_._1741, 930942_._11_._peg_._1693, 930942_._11_._peg_._950, 930942_._11_._peg_._609